Cell Envelope Biosynthesis in Paenibacillus alvei DSM 29
Subsystem of EMBL GEMs Paenibacillus alvei DSM 29, a genome-scale metabolic model of Paenibacillus alvei DSM 29. It holds 107 reactions and 49 genes.
The model file names no subsystems; reactions are grouped by the subsystem or pathway that their identifiers have in BiGG, VMH, KEGG or MetaCyc, so a group may be only a fragment of its pathway.

reaction | equation | compartment | EC | gene rule | PMID
3-oxoacyl-[acyl-carrier-protein] reductase (n-C4:0) | Acetoacetyl-ACP + H+ + Nicotinamide adenine dinucleotide phosphate - reduced ⇌ (3R)-3-Hydroxyacyl-[acyl-carrier protein] + Nicotinamide adenine dinucleotide phosphate | cytosol | 1.1.1.100 | OB446_RS32760 [WP_005543018_1] or OB446_RS39875 [WP_005545258_1] or fabG [WP_005549168_1] or ymfI [WP_005550508_1] or OB446_RS43410 [WP_040735814_1] | -
3-hydroxyacyl-[acyl-carrier-protein] dehydratase (n-C4:0) | (3R)-3-Hydroxyacyl-[acyl-carrier protein] → But-2-enoyl-[acyl-carrier protein] + H2O | cytosol | 4.2.1.58 | - | -
Enoyl-[acyl-carrier-protein] reductase (NADH) (n-C4:0) | But-2-enoyl-[acyl-carrier protein] + H+ + Nicotinamide adenine dinucleotide - reduced → Butyryl-ACP (n-C4:0ACP) + Nicotinamide adenine dinucleotide | cytosol | 2.3.1.- | WP_081505798.1 | -
3-oxoacyl-[acyl-carrier-protein] synthase (n-C6:0) | Butyryl-ACP (n-C4:0ACP) + H+ + Malonyl-[acyl-carrier protein] → 3-Oxohexanoyl-[acyl-carrier protein] + Acyl carrier protein + CO2 | cytosol | 2.3.1.86 | fabF [WP_005544174_1] or OB446_RS56805 [WP_005551883_1] or fabF [WP_005551887_1] | -
3-oxoacyl-[acyl-carrier-protein] reductase (n-C6:0) | 3-Oxohexanoyl-[acyl-carrier protein] + H+ + Nicotinamide adenine dinucleotide phosphate - reduced ⇌ (R)-3-Hydroxyhexanoyl-[acyl-carrier protein] + Nicotinamide adenine dinucleotide phosphate | cytosol | 2.3.1.86 | OB446_RS32760 [WP_005543018_1] or OB446_RS39875 [WP_005545258_1] or fabG [WP_005549168_1] or ymfI [WP_005550508_1] or OB446_RS43410 [WP_040735814_1] | -
3-hydroxyacyl-[acyl-carrier-protein] dehydratase (n-C6:0) | (R)-3-Hydroxyhexanoyl-[acyl-carrier protein] → H2O + Trans-Hex-2-enoyl-[acyl-carrier protein] | cytosol | 4.2.1.59 | - | -
Enoyl-[acyl-carrier-protein] reductase (NADH) (n-C6:0) | H+ + Nicotinamide adenine dinucleotide - reduced + Trans-Hex-2-enoyl-[acyl-carrier protein] → Hexanoyl-ACP (n-C6:0ACP) + Nicotinamide adenine dinucleotide | cytosol | 2.3.1.- | WP_081505798.1 | -
3-oxoacyl-[acyl-carrier-protein] synthase (n-C8:0) | H+ + Hexanoyl-ACP (n-C6:0ACP) + Malonyl-[acyl-carrier protein] → 3-Oxooctanoyl-[acyl-carrier protein] + Acyl carrier protein + CO2 | cytosol | 2.3.1.86 | fabF [WP_005544174_1] or OB446_RS56805 [WP_005551883_1] or fabF [WP_005551887_1] | -
3-oxoacyl-[acyl-carrier-protein] reductase (n-C8:0) | 3-Oxooctanoyl-[acyl-carrier protein] + H+ + Nicotinamide adenine dinucleotide phosphate - reduced ⇌ (R)-3-Hydroxyoctanoyl-[acyl-carrier protein] + Nicotinamide adenine dinucleotide phosphate | cytosol | 2.3.1.86 | OB446_RS32760 [WP_005543018_1] or OB446_RS39875 [WP_005545258_1] or fabG [WP_005549168_1] or ymfI [WP_005550508_1] or OB446_RS43410 [WP_040735814_1] | -
3-hydroxyacyl-[acyl-carrier-protein] dehydratase (n-C8:0) | (R)-3-Hydroxyoctanoyl-[acyl-carrier protein] → H2O + Trans-Oct-2-enoyl-[acyl-carrier protein] | cytosol | 4.2.1.59 | - | -
Enoyl-[acyl-carrier-protein] reductase (NADH) (n-C8:0) | H+ + Nicotinamide adenine dinucleotide - reduced + Trans-Oct-2-enoyl-[acyl-carrier protein] → Nicotinamide adenine dinucleotide + Octanoyl-ACP (n-C8:0ACP) | cytosol | 2.3.1.- | WP_081505798.1 | -
3-oxoacyl-[acyl-carrier-protein] synthase (n-C10:0) | H+ + Malonyl-[acyl-carrier protein] + Octanoyl-ACP (n-C8:0ACP) → 3-Oxodecanoyl-[acyl-carrier protein] + Acyl carrier protein + CO2 | cytosol | 2.3.1.86 | fabF [WP_005544174_1] or OB446_RS56805 [WP_005551883_1] or fabF [WP_005551887_1] | -
3-oxoacyl-[acyl-carrier-protein] reductase (n-C10:0) | 3-Oxodecanoyl-[acyl-carrier protein] + H+ + Nicotinamide adenine dinucleotide phosphate - reduced ⇌ (R)-3-Hydroxydecanoyl-[acyl-carrier protein] + Nicotinamide adenine dinucleotide phosphate | cytosol | 2.3.1.86 | OB446_RS32760 [WP_005543018_1] or OB446_RS39875 [WP_005545258_1] or fabG [WP_005549168_1] or ymfI [WP_005550508_1] or OB446_RS43410 [WP_040735814_1] | -
3-hydroxyacyl-[acyl-carrier-protein] dehydratase (n-C10:0) | (R)-3-Hydroxydecanoyl-[acyl-carrier protein] → H2O + Trans-Dec-2-enoyl-[acyl-carrier protein] | cytosol | 4.2.1.59 | - | -
Enoyl-[acyl-carrier-protein] reductase (NADH) (n-C10:0) | H+ + Nicotinamide adenine dinucleotide - reduced + Trans-Dec-2-enoyl-[acyl-carrier protein] → Decanoyl-ACP (n-C10:0ACP) + Nicotinamide adenine dinucleotide | cytosol | 2.3.1.- | WP_081505798.1 | -
3-oxoacyl-[acyl-carrier-protein] synthase (n-C12:0) | Decanoyl-ACP (n-C10:0ACP) + H+ + Malonyl-[acyl-carrier protein] → 3-Oxododecanoyl-[acyl-carrier protein] + Acyl carrier protein + CO2 | cytosol | 2.3.1.86 | fabF [WP_005544174_1] or OB446_RS56805 [WP_005551883_1] or fabF [WP_005551887_1] | -
3-oxoacyl-[acyl-carrier-protein] reductase (n-C12:0) | 3-Oxododecanoyl-[acyl-carrier protein] + H+ + Nicotinamide adenine dinucleotide phosphate - reduced ⇌ (R)-3-Hydroxydodecanoyl-[acyl-carrier protein] + Nicotinamide adenine dinucleotide phosphate | cytosol | 2.3.1.86 | OB446_RS32760 [WP_005543018_1] or OB446_RS39875 [WP_005545258_1] or fabG [WP_005549168_1] or ymfI [WP_005550508_1] or OB446_RS43410 [WP_040735814_1] | -
3-hydroxyacyl-[acyl-carrier-protein] dehydratase (n-C12:0) | (R)-3-Hydroxydodecanoyl-[acyl-carrier protein] → H2O + Trans-Dodec-2-enoyl-[acyl-carrier protein] | cytosol | 4.2.1.59 | - | -
Enoyl-[acyl-carrier-protein] reductase (NADH) (n-C12:0) | H+ + Nicotinamide adenine dinucleotide - reduced + Trans-Dodec-2-enoyl-[acyl-carrier protein] → Dodecanoyl-ACP (n-C12:0ACP) + Nicotinamide adenine dinucleotide | cytosol | 2.3.1.- | WP_081505798.1 | -
3-oxoacyl-[acyl-carrier-protein] synthase (n-C14:0) | Dodecanoyl-ACP (n-C12:0ACP) + H+ + Malonyl-[acyl-carrier protein] → 3-Oxotetradecanoyl-[acyl-carrier protein] + Acyl carrier protein + CO2 | cytosol | 2.3.1.86 | fabF [WP_005544174_1] or OB446_RS56805 [WP_005551883_1] or fabF [WP_005551887_1] | -
3-oxoacyl-[acyl-carrier-protein] reductase (n-C14:0) | 3-Oxotetradecanoyl-[acyl-carrier protein] + H+ + Nicotinamide adenine dinucleotide phosphate - reduced ⇌ (R)-3-Hydroxytetradecanoyl-[acyl-carrier protein] + Nicotinamide adenine dinucleotide phosphate | cytosol | 2.3.1.86 | OB446_RS32760 [WP_005543018_1] or OB446_RS39875 [WP_005545258_1] or fabG [WP_005549168_1] or ymfI [WP_005550508_1] or OB446_RS43410 [WP_040735814_1] | -
3-hydroxyacyl-[acyl-carrier-protein] dehydratase (n-C14:0) | (R)-3-Hydroxytetradecanoyl-[acyl-carrier protein] → H2O + Trans-Tetradec-2-enoyl-[acyl-carrier protein] | cytosol | 4.2.1.59 | - | -
Enoyl-[acyl-carrier-protein] reductase (NADH) (n-C14:0) | H+ + Nicotinamide adenine dinucleotide - reduced + Trans-Tetradec-2-enoyl-[acyl-carrier protein] → Myristoyl-ACP (n-C14:0ACP) + Nicotinamide adenine dinucleotide | cytosol | 2.3.1.- | WP_081505798.1 | -
3-oxoacyl-[acyl-carrier-protein] synthase (n-C16:0) | H+ + Malonyl-[acyl-carrier protein] + Myristoyl-ACP (n-C14:0ACP) → 3-Oxohexadecanoyl-[acyl-carrier protein] + Acyl carrier protein + CO2 | cytosol | 2.3.1.86 | fabF [WP_005544174_1] or OB446_RS56805 [WP_005551883_1] or fabF [WP_005551887_1] | -
3-oxoacyl-[acyl-carrier-protein] reductase (n-C16:0) | 3-Oxohexadecanoyl-[acyl-carrier protein] + H+ + Nicotinamide adenine dinucleotide phosphate - reduced ⇌ R-3-hydroxypalmitoyl-[acyl-carrier protein] + Nicotinamide adenine dinucleotide phosphate | cytosol | 2.3.1.86 | OB446_RS32760 [WP_005543018_1] or OB446_RS39875 [WP_005545258_1] or fabG [WP_005549168_1] or ymfI [WP_005550508_1] or OB446_RS43410 [WP_040735814_1] | -
3-hydroxyacyl-[acyl-carrier-protein] dehydratase (n-C16:0) | R-3-hydroxypalmitoyl-[acyl-carrier protein] → H2O + Trans-Hexadec-2-enoyl-[acyl-carrier protein] | cytosol | 4.2.1.59 | - | -
Enoyl-[acyl-carrier-protein] reductase (NADH) (n-C16:0) | H+ + Nicotinamide adenine dinucleotide - reduced + Trans-Hexadec-2-enoyl-[acyl-carrier protein] → Nicotinamide adenine dinucleotide + Palmitoyl-ACP (n-C16:0ACP) | cytosol | 1.3.1.9 | WP_081505798.1 | -
3-oxoacyl-[acyl-carrier-protein] synthase (n-C18:0) | H+ + Malonyl-[acyl-carrier protein] + Palmitoyl-ACP (n-C16:0ACP) → 3-Oxooctadecanoyl-[acyl-carrier protein] + Acyl carrier protein + CO2 | cytosol | 2.3.1.41 | fabF [WP_005544174_1] or OB446_RS56805 [WP_005551883_1] or fabF [WP_005551887_1] | -
3-oxoacyl-[acyl-carrier-protein] reductase (n-C18:0) | 3-Oxooctadecanoyl-[acyl-carrier protein] + H+ + Nicotinamide adenine dinucleotide phosphate - reduced ⇌ (R)-3-Hydroxyoctadecanoyl-[acyl-carrier protein] + Nicotinamide adenine dinucleotide phosphate | cytosol | 1.1.1.100 | OB446_RS32760 [WP_005543018_1] or OB446_RS39875 [WP_005545258_1] or fabG [WP_005549168_1] or ymfI [WP_005550508_1] or OB446_RS43410 [WP_040735814_1] | -
3-hydroxyacyl-[acyl-carrier-protein] dehydratase (n-C18:0) | (R)-3-Hydroxyoctadecanoyl-[acyl-carrier protein] → H2O + Trans-octadec-2-enoyl-[acyl-carrier protein] | cytosol | 4.2.1.61 | - | -
Enoyl-[acyl-carrier-protein] reductase (NADH) (n-C18:0) | H+ + Nicotinamide adenine dinucleotide - reduced + Trans-octadec-2-enoyl-[acyl-carrier protein] → Nicotinamide adenine dinucleotide + Octadecanoyl-ACP (n-C18:0ACP) | cytosol | 1.3.1.9 | WP_081505798.1 | -
Acyl-[acyl-carrier-protein] synthetase (n-C14:0) | Acyl carrier protein + ATP + Tetradecanoate (n-C14:0) → AMP + Myristoyl-ACP (n-C14:0ACP) + Diphosphate | cytosol | 6.2.1.20 | WP_081505696.1 | -
Acyl-[acyl-carrier-protein] synthetase  (n-C16:0) | Acyl carrier protein + ATP + Hexadecanoate (n-C16:0) → AMP + Palmitoyl-ACP (n-C16:0ACP) + Diphosphate | cytosol | 6.2.1.20 | WP_081505696.1 | -
Acyl-[acyl-carrier-protein] synthetase  (n-C16:1) | Acyl carrier protein + ATP + Hexadecenoate (n-C16:1) → AMP + Cis-hexadec-9-enoyl-[acyl-carrier protein] (n-C16:1) + Diphosphate | cytosol | - | WP_081505696.1 | -
3-oxoacyl-[acyl-carrier-protein] synthase (n-C18:1) | H+ + Cis-hexadec-9-enoyl-[acyl-carrier protein] (n-C16:1) + Malonyl-[acyl-carrier protein] → 3-oxo-cis-vacc-11-enoyl-[acyl-carrier protein] + Acyl carrier protein + CO2 | cytosol | 2.3.1.179 | fabF [WP_005544174_1] or OB446_RS56805 [WP_005551883_1] or fabF [WP_005551887_1] | -
3-oxoacyl-[acyl-carrier-protein] reductase (n-C18:1) | 3-oxo-cis-vacc-11-enoyl-[acyl-carrier protein] + H+ + Nicotinamide adenine dinucleotide phosphate - reduced → (R)-3-hydroxy-cis-vacc-11-enoyl-[acyl-carrier protein] + Nicotinamide adenine dinucleotide phosphate | cytosol | 1.1.1.100 | OB446_RS32760 [WP_005543018_1] or OB446_RS39875 [WP_005545258_1] or fabG [WP_005549168_1] or ymfI [WP_005550508_1] or OB446_RS43410 [WP_040735814_1] | -
3-hydroxyacyl-[acyl-carrier-protein] dehydratase (n-C18:1) | (R)-3-hydroxy-cis-vacc-11-enoyl-[acyl-carrier protein] → H2O + Trans-3-cis-11-vacceoyl-[acyl-carrier protein] | cytosol | 4.2.1.61 | - | -
Enoyl-[acyl-carrier-protein] reductase (NADH) (n-C18:1) | H+ + Nicotinamide adenine dinucleotide - reduced + Trans-3-cis-11-vacceoyl-[acyl-carrier protein] → Nicotinamide adenine dinucleotide + Cis-octadec-11-enoyl-[acyl-carrier protein] (n-C18:1) | cytosol | 1.3.1.9 | WP_081505798.1 | -
Acyl-[acyl-carrier-protein] synthetase  (n-C18:1) | Acyl carrier protein + ATP + Octadecenoate (n-C18:1) → AMP + Cis-octadec-11-enoyl-[acyl-carrier protein] (n-C18:1) + Diphosphate | cytosol | - | WP_081505696.1 | -
Acyl-[acyl-carrier-protein] synthetase  (n-C18:0) | Acyl carrier protein + ATP + Octadecanoate (n-C18:0) → AMP + Octadecanoyl-ACP (n-C18:0ACP) + Diphosphate | cytosol | 6.2.1.20 | WP_081505696.1 | -
Acyl-[acyl-carrier-protein] synthetase  (n-C12:0) | Acyl carrier protein + ATP + Dodecanoate (n-C12:0) → AMP + Dodecanoyl-ACP (n-C12:0ACP) + Diphosphate | cytosol | 6.2.1. | WP_081505696.1 | -
Acyl-[acyl-carrier-protein] synthetase  (n-C10:0) | Acyl carrier protein + ATP + Decanoate (n-C10:0) → AMP + Decanoyl-ACP (n-C10:0ACP) + Diphosphate | cytosol | 6.2.1.20 | WP_081505696.1 | -
Acyl-[acyl-carrier-protein] synthetase  (n-C8:0) | Acyl carrier protein + ATP + Octanoate (n-C8:0) → AMP + Octanoyl-ACP (n-C8:0ACP) + Diphosphate | cytosol | 6.2.1. | WP_081505696.1 | -
Fatty-acyl-ACP hydrolase | H2O + Octanoyl-ACP (n-C8:0ACP) → Acyl carrier protein + H+ + Octanoate (n-C8:0) | cytosol | 3.1.2.21 | - | -
Trans-2-decenoyl-ACP isomerase | Trans-Dec-2-enoyl-[acyl-carrier protein] ⇌ Cis-dec-3-enoyl-[acyl-carrier protein] (n-C10:1) | cytosol | - | - | -
3-oxoacyl-[acyl-carrier-protein] synthase (n-C12:1) | Cis-dec-3-enoyl-[acyl-carrier protein] (n-C10:1) + H+ + Malonyl-[acyl-carrier protein] → 3-oxo-cis-dodec-5-enoyl-[acyl-carrier protein] + Acyl carrier protein + CO2 | cytosol | 2.3.1.41 | OB446_RS56805 [WP_005551883_1] or fabF [WP_005551887_1] | -
3-oxoacyl-[acyl-carrier-protein] reductase (n-C12:1) | 3-oxo-cis-dodec-5-enoyl-[acyl-carrier protein] + H+ + Nicotinamide adenine dinucleotide phosphate - reduced → (R)-3-hydroxy-cis-dodec-5-enoyl-[acyl-carrier protein] + Nicotinamide adenine dinucleotide phosphate | cytosol | 1.1.1.100 | OB446_RS32760 [WP_005543018_1] or OB446_RS39875 [WP_005545258_1] or fabG [WP_005549168_1] or ymfI [WP_005550508_1] or OB446_RS43410 [WP_040735814_1] | -
3-hydroxyacyl-[acyl-carrier-protein] dehydratase (n-C12:1) | (R)-3-hydroxy-cis-dodec-5-enoyl-[acyl-carrier protein] → H2O + Trans-3-cis-5-dodecenoyl-[acyl-carrier protein] | cytosol | 4.2.1.61 | - | -
Enoyl-[acyl-carrier-protein] reductase (NADH) (n-C12:1) | H+ + Nicotinamide adenine dinucleotide - reduced + Trans-3-cis-5-dodecenoyl-[acyl-carrier protein] → Cis-dodec-5-enoyl-[acyl-carrier protein] (n-C12:1) + Nicotinamide adenine dinucleotide | cytosol | 1.3.1.9 | WP_081505798.1 | -
3-oxoacyl-[acyl-carrier-protein] synthase (n-C14:1) | Cis-dodec-5-enoyl-[acyl-carrier protein] (n-C12:1) + H+ + Malonyl-[acyl-carrier protein] → 3-oxo-cis-myristol-7-eoyl-[acyl-carrier protein] + Acyl carrier protein + CO2 | cytosol | 2.3.1.41 | OB446_RS56805 [WP_005551883_1] or fabF [WP_005551887_1] | -
3-oxoacyl-[acyl-carrier-protein] reductase (n-C14:1) | 3-oxo-cis-myristol-7-eoyl-[acyl-carrier protein] + H+ + Nicotinamide adenine dinucleotide phosphate - reduced → (R)-3-hydroxy-cis-myristol-7-eoyl-[acyl-carrier protein] + Nicotinamide adenine dinucleotide phosphate | cytosol | 1.1.1.100 | OB446_RS32760 [WP_005543018_1] or OB446_RS39875 [WP_005545258_1] or fabG [WP_005549168_1] or ymfI [WP_005550508_1] or OB446_RS43410 [WP_040735814_1] | -
3-hydroxyacyl-[acyl-carrier-protein] dehydratase (n-C14:1) | (R)-3-hydroxy-cis-myristol-7-eoyl-[acyl-carrier protein] → H2O + Trans-3-cis-7-myristoleoyl-[acyl-carrier protein] | cytosol | 4.2.1.61 | - | -
Enoyl-[acyl-carrier-protein] reductase (NADH) (n-C14:1) | H+ + Nicotinamide adenine dinucleotide - reduced + Trans-3-cis-7-myristoleoyl-[acyl-carrier protein] → Nicotinamide adenine dinucleotide + Cis-tetradec-7-enoyl-[acyl-carrier protein] (n-C14:1) | cytosol | 1.3.1.9 | WP_081505798.1 | -
3-oxoacyl-[acyl-carrier-protein] synthase (n-C16:1) | H+ + Malonyl-[acyl-carrier protein] + Cis-tetradec-7-enoyl-[acyl-carrier protein] (n-C14:1) → 3-oxo-cis-palm-9-eoyl-[acyl-carrier protein] + Acyl carrier protein + CO2 | cytosol | 2.3.1.41 | OB446_RS56805 [WP_005551883_1] or fabF [WP_005551887_1] | -
3-oxoacyl-[acyl-carrier-protein] reductase (n-C16:1) | 3-oxo-cis-palm-9-eoyl-[acyl-carrier protein] + H+ + Nicotinamide adenine dinucleotide phosphate - reduced → (R)-3-hydroxy-cis-palm-9-eoyl-[acyl-carrier protein] + Nicotinamide adenine dinucleotide phosphate | cytosol | 1.1.1.100 | OB446_RS32760 [WP_005543018_1] or OB446_RS39875 [WP_005545258_1] or fabG [WP_005549168_1] or ymfI [WP_005550508_1] or OB446_RS43410 [WP_040735814_1] | -
3-hydroxyacyl-[acyl-carrier-protein] dehydratase (n-C16:1) | (R)-3-hydroxy-cis-palm-9-eoyl-[acyl-carrier protein] → H2O + Trans-3-cis-9-palmitoleoyl-[acyl-carrier protein] | cytosol | 4.2.1.61 | - | -
Enoyl-[acyl-carrier-protein] reductase (NADH) (n-C16:1) | H+ + Nicotinamide adenine dinucleotide - reduced + Trans-3-cis-9-palmitoleoyl-[acyl-carrier protein] → Cis-hexadec-9-enoyl-[acyl-carrier protein] (n-C16:1) + Nicotinamide adenine dinucleotide | cytosol | 1.3.1.9 | WP_081505798.1 | -
D-alanine-D-alanine ligase (reversible) | 2 D-Alanine + ATP ⇌ ADP + D-Alanyl-D-alanine + H+ + Phosphate | cytosol | 6.3.2.4 | OB446_RS33750 [WP_005543297_1] or OB446_RS51390 [WP_005549514_1] | -
UDP-N-acetylmuramoyl-L-alanyl-D-glutamyl-meso-2,6-diaminopimeloyl-D-alanyl-D-alanine synthetase | D-Alanyl-D-alanine + ATP + UDP-N-acetylmuramoyl-L-alanyl-D-gamma-glutamyl-meso-2,6-diaminopimelate → ADP + H+ + Phosphate + UDP-N-acetylmuramoyl-L-alanyl-D-glutamyl-meso-2,6-diaminopimeloyl-D-alanyl-D-alanine | cytosol | 6.3.2.10 | OB446_RS61505 [WP_005548052_1] | -
Phospho-N-acetylmuramoyl-pentapeptide-transferase (meso-2,6-diaminopimelate) | Undecaprenyl phosphate + UDP-N-acetylmuramoyl-L-alanyl-D-glutamyl-meso-2,6-diaminopimeloyl-D-alanyl-D-alanine → Undecaprenyl-diphospho-N-acetylmuramoyl-L-alanyl-D-glutamyl-meso-2,6-diaminopimeloyl-D-alanyl-D-alanine + UMP | cytosol | 2.7.8.13 | mraY [WP_005548053_1] | -
UDP-N-acetylglucosamine-N-acetylmuramyl-(pentapeptide)pyrophosphoryl-undecaprenol N-acetylglucosamine transferase | UDP-N-acetyl-D-glucosamine + Undecaprenyl-diphospho-N-acetylmuramoyl-L-alanyl-D-glutamyl-meso-2,6-diaminopimeloyl-D-alanyl-D-alanine → H+ + Undecaprenyl-diphospho-N-acetylmuramoyl-(N-acetylglucosamine)-L-ala-D-glu-meso-2,6-diaminopimeloyl-D-ala-D-ala + UDP | cytosol | 2.4.1.227 | OB446_RS39415 [WP_005545104_1] or murG [WP_005548058_1] | -
PBP substrate translocator | Undecaprenyl-diphospho-N-acetylmuramoyl-(N-acetylglucosamine)-L-ala-D-glu-meso-2,6-diaminopimeloyl-D-ala-D-ala [cytosol] ⇌ Undecaprenyl-diphospho-N-acetylmuramoyl-(N-acetylglucosamine)-L-ala-D-glu-meso-2,6-diaminopimeloyl-D-ala-D-ala [extracellular space] | several | - | - | -
Murein polymerizing transglycosylase 2 (three linked units) | Two linked disacharide pentapeptide murein units (uncrosslinked, middle of chain) + Undecaprenyl-diphospho-N-acetylmuramoyl-(N-acetylglucosamine)-L-ala-D-glu-meso-2,6-diaminopimeloyl-D-ala-D-ala → H+ + Three linked disacharide pentapeptide murein units (uncrosslinked, middle of chain) + Undecaprenyl diphosphate | extracellular space | - | OB446_RS61910 [WP_005548194_1] | -
Murein crosslinking transpeptidase 1A:(A2pm->D-ala) (periplasm) | Three linked disacharide pentapeptide murein units (uncrosslinked, middle of chain) → 2 D-Alanine + Three disacharide linked murein units (pentapeptide crosslinked tetrapeptide (A2pm->D-ala) tetrapeptide corsslinked tetrapeptide (A2pm->D-ala)) (middle of chain) | extracellular space | - | OB446_RS61910 [WP_005548194_1] | -
Murein D,D-carboxypeptidase (murein5px4px4p) (periplasm) | H2O + Three disacharide linked murein units (pentapeptide crosslinked tetrapeptide (A2pm->D-ala) tetrapeptide corsslinked tetrapeptide (A2pm->D-ala)) (middle of chain) → D-Alanine + Three disacharide linked murein units (tetrapeptide crosslinked tetrapeptide (A2pm->D-ala) & tetrapeptide corsslinked tetrapeptide (A2pm->D-ala)) (middle of chain) | extracellular space | 3.4.16.4 | WP_005546799.1 | -
Undecaprenyl-diphosphatase (periplasm) | H2O + Undecaprenyl diphosphate → H+ + Phosphate + Undecaprenyl phosphate | extracellular space | - | OB446_RS44045 [WP_005546664_1] | -
Murein polymerizing transglycosylase | 2 Undecaprenyl-diphospho-N-acetylmuramoyl-(N-acetylglucosamine)-L-ala-D-glu-meso-2,6-diaminopimeloyl-D-ala-D-ala → 2 H+ + Two linked disacharide pentapeptide murein units (uncrosslinked, middle of chain) + 2 Undecaprenyl diphosphate | extracellular space | - | OB446_RS61910 [WP_005548194_1] | -
Murein crosslinking transpeptidase 1A:(A2pm->D-ala) (periplasm) | Two linked disacharide pentapeptide murein units (uncrosslinked, middle of chain) → D-Alanine + Two disacharide linked murein units, pentapeptide crosslinked tetrapeptide (A2pm->D-ala) (middle of chain) | extracellular space | - | OB446_RS61910 [WP_005548194_1] | -
Murein D,D-carboxypeptidase (murein5px4p) (periplasm) | H2O + Two disacharide linked murein units, pentapeptide crosslinked tetrapeptide (A2pm->D-ala) (middle of chain) → D-Alanine + Two disacharide linked murein units, tetrapeptide corsslinked tetrapeptide (A2pm->D-ala) (middle of chain) | extracellular space | 3.4.16.4 | WP_005546799.1 | -
Murein crosslinking transpeptidase 1B:(A2pm->A2pm) (periplasm) | Two linked disacharide pentapeptide murein units (uncrosslinked, middle of chain) → D-Alanyl-D-alanine + Two disacharide linked murein units, pentapeptide corsslinked tripeptide (A2pm->A2pm) (middle of chain) | extracellular space | - | OB446_RS61910 [WP_005548194_1] | -
Murein D,D-carboxypeptidase (murein5p5p) (periplasm) | H2O + Two linked disacharide pentapeptide murein units (uncrosslinked, middle of chain) → D-Alanine + Two linked disacharide pentapeptide and tetrapeptide murein units (uncrosslinked, middle of chain) | extracellular space | 3.4.16.4 | WP_005546799.1 | -
Murein D,D-carboxypeptidase (murein5p4p) (periplasm) | H2O + Two linked disacharide pentapeptide and tetrapeptide murein units (uncrosslinked, middle of chain) → D-Alanine + Two linked disacharide tetrapeptide murein units (uncrosslinked, middle of chain) | extracellular space | 3.4.16.4 | WP_005546799.1 | -
Ethanolamine ammonia-lyase | Ethanolamine → Acetaldehyde + Ammonium | cytosol | 4.3.1.7 | eutC [WP_005549802_1] and OB446_RS52345 [WP_005549804_1] | -
Fatty-acid-CoA thioesterase (decanoate) | Decanoyl-CoA (n-C10:0CoA) + H2O → Coenzyme A + Decanoate (n-C10:0) + H+ | cytosol | 3.1.2.2 | - | -
Fatty-acid-CoA thioesterase (tetradecanoate) | H2O + Tetradecanoyl-CoA (n-C14:0CoA) → Coenzyme A + H+ + Tetradecanoate (n-C14:0) | cytosol | 3.1.2.2 | OB446_RS46260 [WP_005548698_1] | -
Fatty-acid-CoA thioesterase (hexadecanoate) | H2O + Palmitoyl-CoA (n-C16:0CoA) → Coenzyme A + H+ + Hexadecanoate (n-C16:0) | cytosol | 3.1.2.22 | OB446_RS46260 [WP_005548698_1] | -
Fatty-acid-CoA thioesterase (octanoate) | H2O + Octanoyl-CoA (n-C8:0CoA) → Coenzyme A + H+ + Octanoate (n-C8:0) | cytosol | - | - | -
Fatty-acid-CoA ligase (dodecanoate transport via vectoral Co-A coupling) | ATP [cytosol] + Coenzyme A [cytosol] + Dodecanoate (n-C12:0) [periplasm] + H+ [periplasm] → AMP [cytosol] + Dodecanoyl-CoA (n-C12:0CoA) [cytosol] + H+ [cytosol] + Diphosphate [cytosol] | several | - | - | -
Fatty-acid-CoA ligase (tetradecenoate transport via vectoral Co-A coupling) | ATP [cytosol] + Coenzyme A [cytosol] + H+ [periplasm] + Tetradecenoate (n-C14:1) [periplasm] → AMP [cytosol] + H+ [cytosol] + Diphosphate [cytosol] + Tetradecenoyl-CoA (n-C14:1CoA) [cytosol] | several | - | - | -
Fatty-acid-CoA ligase (hexadecenoate transport via vectoral Co-A coupling) | ATP [cytosol] + Coenzyme A [cytosol] + H+ [periplasm] + Hexadecenoate (n-C16:1) [periplasm] → AMP [cytosol] + H+ [cytosol] + Hexadecenoyl-CoA (n-C16:1CoA) [cytosol] + Diphosphate [cytosol] | several | - | - | -
Fatty-acid-CoA thioesterase (hexadecenoate) | H2O + Hexadecenoyl-CoA (n-C16:1CoA) → Coenzyme A + H+ + Hexadecenoate (n-C16:1) | cytosol | - | OB446_RS46260 [WP_005548698_1] | -
Fatty-acid-CoA ligase (octadecenoate transport via vectoral Co-A coupling) | ATP [cytosol] + Coenzyme A [cytosol] + H+ [periplasm] + Octadecenoate (n-C18:1) [periplasm] → AMP [cytosol] + H+ [cytosol] + Octadecenoyl-CoA (n-C18:1CoA) [cytosol] + Diphosphate [cytosol] | several | - | - | -
Glucosamine-1-phosphate N-acetyltransferase | Acetyl-CoA + D-Glucosamine 1-phosphate → N-Acetyl-D-glucosamine 1-phosphate + Coenzyme A + H+ | cytosol | 2.3.1.157 | glmU [WP_005545530_1] | -
UDP-N-acetylglucosamine diphosphorylase | N-Acetyl-D-glucosamine 1-phosphate + H+ + UTP → Diphosphate + UDP-N-acetyl-D-glucosamine | cytosol | 2.7.7.23 | glmU [WP_005545530_1] | -
UDP-N-acetylglucosamine 1-carboxyvinyltransferase | Phosphoenolpyruvate + UDP-N-acetyl-D-glucosamine → Phosphate + UDP-N-acetyl-3-O-(1-carboxyvinyl)-D-glucosamine | cytosol | 2.5.1.7 | WP_005544797.1 or murA [WP_005548061_1] or murA [WP_040735650_1] | -
UDP-N-acetylenolpyruvoylglucosamine reductase | H+ + Nicotinamide adenine dinucleotide phosphate - reduced + UDP-N-acetyl-3-O-(1-carboxyvinyl)-D-glucosamine → Nicotinamide adenine dinucleotide phosphate + UDP-N-acetylmuramate | cytosol | 1.3.1.98 | murB [WP_005543348_1] or OB446_RS61530 [WP_081505758_1] | -
UDP-N-acetylmuramoyl-L-alanine synthetase | L-Alanine + ATP + UDP-N-acetylmuramate → ADP + H+ + Phosphate + UDP-N-acetylmuramoyl-L-alanine | cytosol | 6.3.2.8 | murC [WP_040735977_1] | -
UDP-N-acetylmuramoyl-L-alanyl-D-glutamate synthetase | ATP + D-Glutamate + UDP-N-acetylmuramoyl-L-alanine → ADP + H+ + Phosphate + UDP-N-acetylmuramoyl-L-alanyl-D-glutamate | cytosol | 6.3.2.9 | murD [WP_005548054_1] | -
UDP-N-acetylmuramoyl-L-alanyl-D-glutamyl-meso-2,6-diaminopimelate synthetase | Meso-2,6-Diaminoheptanedioate + ATP + UDP-N-acetylmuramoyl-L-alanyl-D-glutamate → ADP + H+ + Phosphate + UDP-N-acetylmuramoyl-L-alanyl-D-gamma-glutamyl-meso-2,6-diaminopimelate | cytosol | 6.3.2.13 | WP_005548051.1 | -
Alpha-D-glucose cytidylyltransferase | CTP + D-Glucose 1-phosphate + H+ ⇌ Diphosphate + CDP-glucose | cytosol | 2.7.7.33 | rfbF [WP_005543691_1] | -
CDP glucose 4 6 dehydratase | CDP-glucose → H2O + CDP-4-dehydro-6-deoxy-D-glucose | cytosol | 4.2.1.45 | - | -
CDP 4 dehydro 6 deoxyglucose reductase | H+ + Nicotinamide adenine dinucleotide - reduced + CDP-4-dehydro-6-deoxy-D-glucose → H2O + Nicotinamide adenine dinucleotide + CDP-4-dehydro-3-6-dideoxy-D-glucose | cytosol | - | - | -
CDP abequose synthase | H+ + Nicotinamide adenine dinucleotide - reduced + CDP-4-dehydro-3-6-dideoxy-D-glucose → Nicotinamide adenine dinucleotide + CDP-abequose | cytosol | - | - | -
Glucose-1-phosphate thymidylyltransferase | DTTP + D-Glucose 1-phosphate + H+ → DTDPglucose + Diphosphate | cytosol | 2.7.7.24 | rfbF [WP_005543691_1] or OB446_RS59010 [WP_005547145_1] | -
DTDPglucose 4,6-dehydratase | DTDPglucose → DTDP-4-dehydro-6-deoxy-D-glucose + H2O | cytosol | 4.2.1.46 | WP_005543690.1 or rfbB [WP_005547147_1] | -
DTDP-4-dehydrorhamnose 3,5-epimerase | DTDP-4-dehydro-6-deoxy-D-glucose → DTDP-4-dehydro-6-deoxy-L-mannose | cytosol | 5.1.3.13 | rfbC [WP_040734809_1] | -
DTDP-4-dehydrorhamnose reductase | DTDP-4-dehydro-6-deoxy-L-mannose + H+ + Nicotinamide adenine dinucleotide phosphate - reduced → DTDP-L-rhamnose + Nicotinamide adenine dinucleotide phosphate | cytosol | 1.1.1.133 | rfbD [WP_005542576_1] or rfbD [WP_005544624_1] | -
UTP-glucose-1-phosphate uridylyltransferase (irreversible) | D-Glucose 1-phosphate + H+ + UTP → Diphosphate + UDPglucose | cytosol | 2.7.7.9 | galU [WP_005542589_1] or galU [WP_005544638_1] or galU [WP_005544650_1] or OB446_RS50560 [WP_005549243_1] or WP_081505665.1 | -
UDPglucose 6-dehydrogenase | H2O + 2 Nicotinamide adenine dinucleotide + UDPglucose → 3 H+ + 2 Nicotinamide adenine dinucleotide - reduced + UDP-D-glucuronate | cytosol | 1.1.1.22 | OB446_RS30795 [WP_005542588_1] or WP_040735241.1 | -
Glutamine-fructose-6-phosphate transaminase | D-Fructose 6-phosphate + L-Glutamine → D-Glucosamine 6-phosphate + L-Glutamate | cytosol | 2.6.1.16 | OB446_RS33490 [WP_005543241_1] or glmS [WP_005544423_1] | -
Phosphoglucosamine mutase | D-Glucosamine 1-phosphate ⇌ D-Glucosamine 6-phosphate | cytosol | 5.4.2.10 | glmM [WP_005544425_1] | -
Glutamate racemase | D-Glutamate ⇌ L-Glutamate | cytosol | 5.1.1.3 | racE [WP_005545987_1] or WP_005549524.1 | -
Mannose-1-phosphate guanylyltransferase (GDP) | GDP + H+ + D-Mannose 1-phosphate → GDP-D-mannose + Phosphate | cytosol | 2.7.7.22 | OB446_RS46095 [WP_005548642_1] | -
GDP-mannose mannosyl hydrolase | GDP-D-mannose + H2O → GDP + H+ + D-Mannose | cytosol | - | - | -
Murein D,D-carboxypeptidase (murein5p3p) (periplasm) | H2O + Two linked disacharide pentapeptide and tripeptide murein units (uncrosslinked, middle of chain) → D-Alanine + Two linked disacharide tetrapeptide and tripeptide murein units (uncrosslinked, middle of chain) | extracellular space | 3.4.16.4 | WP_005546799.1 | -
O-antigen Acetyl-Transferase | Acetyl-CoA + Undecaprenyl diphosphate galactose-rhamnose-mannose-abequose → Coenzyme A + Undecaprenyl diphosphate galactose-rhamnose-mannose-abequose-acetyl | cytosol | - | - | -
Undecaprenyl-diphosphatase | H2O + Undecaprenyl diphosphate → H+ + Phosphate + Undecaprenyl phosphate | cytosol | - | OB446_RS44045 [WP_005546664_1] or OB446_RS46285 [WP_005548706_1] or OB446_RS52155 [WP_005549748_1] or WP_040736594.1 | -